AGORA2 Streptococcus agalactiae BSU178: Bile acid metabolism
Organism: Streptococcus agalactiae BSU178
3 reactions and 7 genes.

reaction | equation | compartment | EC | gene rule | PMID
Glycodeoxycholate hydrolysis by bile salt hydrolase (EC 3.5.1.24) | Glycodeoxycholic Acid + H2O -> deoxycholic acid + Glycine + H+ | extracellular space | - | WP_000842266.1 or WP_001001965.1 or WP_001254339.1 or WP_000143479.1 or QOR44_RS00735 [WP_001231504.1] or SAG0104_RS112325 | -
rxn03289 | 3alpha,7alpha,12alpha,24-Tetrahydroxy-5beta-cholestanoyl-CoA + NAD+ <-> 3alpha,7alpha,12alpha-trihydroxy-24-oxo-5beta-cholestan-26-oyl-CoA(4-) + H+ + NADH | cytosol | - | SAG0104_RS120805 | -
Taurodeoxycholate hydrolysis by bile salt hydrolase (EC 3.5.1.24) | H2O + Taurodeoxycholic acid -> deoxycholic acid + Taurine | extracellular space | - | QOR44_RS00735 [WP_001231504.1] or WP_000143479.1 or SAG0104_RS112325 or WP_000842266.1 or WP_001001965.1 or WP_001254339.1 | -

Genes: WP_000842266.1, WP_001001965.1, WP_001254339.1, WP_000143479.1, QOR44_RS00735, SAG0104_RS112325, SAG0104_RS120805